Reactions with no subsystem in Chlamydia trachomatis IU824
Subsystem of 1260222.3 (emmamglass/Bacterial_Pathogens_GENRE_Database), a genome-scale metabolic model of Chlamydia trachomatis IU824. It holds 116 reactions and 61 genes.
Gene identifiers with a prefix, such as rum:CK1_05510, appear to be sequence matches in KEGG and can belong to other species.

- NAD + DNA 5'-phosphate <=> Nicotinamide ribonucleotide + DNA + AMP in the cytosol. (Deoxyribonucleotide)n:5'-phospho-(deoxyribonucleotide)m ligase (AMP-forming, NMN-forming) (EC 6.5.1.2), encoded by rum:CK1_05510 or ctrb:BOUR_00153.
- [tRNA(Ile2)]-cytidine34 + L-Lysine + ATP <=> [tRNA(Ile2)]-lysidine34 + H2O + PPi + AMP in the cytosol. L-lysine:[tRNA(Ile2)]-cytidine34 ligase (AMP-forming) (EC 6.3.4.19), encoded by aft:BBF96_15210 or ctrd:SOTOND1_00900.
- N-Acetylmuramoyl-Ala + H2O <=> N-Acetyl-D-muramoate + L-Alanine in the cytosol. N-Acetylmuramoyl-Ala amidohydrolase (EC 3.5.1.28), encoded by adg:Adeg_0477 or yrb:UGYR_11740 or ctrd:SOTOND1_00278 or bal:BACI_c52250 or tpz:Tph_c18470.
- 0.2801 L-Asparagine + 0.4928 L-Glutamate + 0.7723 Glycine + 0.5051 L-Alanine + 0.6114 L-Lysine + 0.2801 L-Aspartate + 0.3653 L-Arginine + 0.4928 L-Glutamine + 0.4091 L-Serine + 0.2145 L-Methionine + 0.1028 L-Tryptophan + 0.3329 L-Phenylalanine + 0.2097 L-Tyrosine + 0.1073 L-Cysteine + 0.6555 L-Leucine + 0.1546 L-Histidine + 0.3041 L-Proline + 0.5807 L-Valine + 0.3526 L-Threonine + 0.5107 L-Isoleucine <=> Protein in the cytosol. Protein synthesis (B. subtilis), no gene assigned.
- Protein <=> L-Glutamyl-tRNA-Glu in the cytosol. rxn05787, no gene assigned.
- ATP + L-Glutamate <=> PPi + AMP + L-Glutamyl-tRNA-Glu in the cytosol. Glutamyl-tRNA synthetase, mitochondrial, no gene assigned.
- 33 ATP + 26 L-Glutamate + 12 tRNA-Glu <=> 22 PPi + 43 AMP + 39 H+ + 6 L-Glutamyl-tRNA-Glu in the cytosol. L Glutamate Trna Glu Ligase Amp Forming, no gene assigned.
- 4.2 ATP + 0.05 L-Lysyl-tRNA + 0.13 L-Alanyl-tRNA + 0.07 L-Leucyl-tRNA + 0.03 L-Arginyl-tRNA + 0.04 Gln-tRNA(Gln) + 0.2 Glycyl-tRNA(Gly) + 0.02 L-Methionyl-tRNA + 0.04 L-Seryl-tRNA(Ser) + 0.08 L-Valyl-tRNA(Val) + 0.04 L-Prolyl-tRNA(Pro) + 0.02 L-Tyrosyl-tRNA(Tyr) + 0.04 L-Aspartyl-tRNA(Asp) + 0.04 L-Glutamyl-tRNA-Glu + 0.01 L-Histidyl-tRNA(His) + 0.05 L-Threonyl-tRNA(Thr) + 0.02 L-Cysteinyl-tRNA(Cys) + 0.05 L-Isoleucyl-tRNA(Ile) + 0.04 Asn-tRNA(Asn) + 0.02 L-Phenylalanyl-tRNA(Phe) + 0.01 L-Tryptophanyl-tRNA(Trp) <=> 0.04 tRNA(Asn) + 4.2 ADP + 4.2 Phosphate + 0.0988 Protein + 0.02 tRNA(Tyr) + 0.13 tRNA(Ala) + 0.03 tRNA(Arg) + 0.04 tRNA(Asp) + 0.02 tRNA(Cys) + 0.04 tRNA(Gln) + 0.04 tRNA-Glu + 0.2 tRNA(Gly) + 0.01 tRNA(His) + 0.05 tRNA(Ile) + 0.07 tRNA(Leu) + 0.05 tRNA(Lys) + 0.02 tRNA(Met) + 0.02 tRNA(Phe) + 0.04 tRNA(Pro) + 0.04 tRNA(Ser) + 0.05 tRNA(Thr) + 0.01 tRNA(Trp) + 0.08 tRNA(Val) in the cytosol. protein synthesis reaction, no gene assigned.
- UDP-GLUCOSE + Protein <=> Cpd-8540 + UDP in the cytosol. alpha-1,4-glucan-protein synthase (UDP-forming) (EC 2.4.1.112), no gene assigned.
- General-Protein-Substrates + UDP-GLUCOSE <=> UDP + Cpd-8540 in the cytosol. alpha-1,4-glucan-protein synthase (UDP-forming) (EC 2.4.1.112), no gene assigned.
- 1.527 L-Glutamate + 0.044 Glycine + 1.153 L-Alanine + 5.7e-05 L-Lysine + 0.414 L-Aspartate + 0.096 L-Arginine + 0.612 L-Serine + 0.123 L-Methionine + 0.004 L-Tryptophan + 0.313 L-Phenylalanine + 0.244 L-Tyrosine + 1.509 L-Leucine + 0.091 L-Histidine + 0.762 L-Proline + 0.249 L-Valine + 0.175 L-Threonine + 0.464 L-Isoleucine + 0.031 L-Cystine <=> Protein in the cytosol. Protein Synthesis C, no gene assigned.
- L-met-L-ala + H2O <=> L-Alanine + L-Methionine in the cytosol. aminopeptidase (met-ala), no gene assigned.
- 0.5 L-Alanine + 0.25 L-Arginine + 0.5 L-Asparagine + 0.5 L-Aspartate + 0.05 L-Cysteine + 0.25 L-Glutamine + 0.5 L-Glutamate + 0.5 Glycine + 0.05 L-Histidine + 0.5 L-Isoleucine + 0.5 L-Leucine + 0.5 L-Lysine + 0.25 L-Methionine + 0.5 L-Phenylalanine + 0.25 L-Proline + 0.5 L-Serine + 0.5 L-Threonine + 0.05 L-Tryptophan + 0.25 L-Tyrosine + 0.5 L-Valine + H2O + 20 ATP => Protein biosynthesis + 20 ADP + 20 Phosphate in the cytosol. Protein biosynthesis, no gene assigned.
- 0.4 Protein biosynthesis + 0.15 RNA transcription + 0.05 DNA replication + 0.05 Lipid + 0.2 Cofactor Pool + 20 H2O + 20 ATP => Biomass + 20 ADP + 20 Phosphate in the cytosol. Biomass Reaction, no gene assigned.
- 2 S + S-Adenosyl-L-methionine + Octanoyl-ACP <=> L-Methionine + H+ + 5'-Deoxyadenosine + Lipoyl-ACP in the cytosol. Octanoyl [Acp] Sulfur Sulfurtransferase, encoded by ctrd:SOTOND1_00593.
- S-Adenosyl-L-methionine + 2 S + Protein N6-(octanoyl)lysine <=> L-Methionine + H+ + 5'-Deoxyadenosine + Protein N6-(lipoyl)lysine in the cytosol. Protein N6 Octanoyl Lysine Sulfur Sulfurtransferase, encoded by ctrd:SOTOND1_00593.
- Acyl-[acyl-carrier protein] + NADP <=> trans-2,3-Dehydroacyl-[acyl-carrier protein] + NADPH + H+ in the cytosol. 1.3.1.10-RXN (EC 1.3.1.104, 1.3.1.39), encoded by ctrp:L11322_00105.
- tRNA guanine + S-Adenosyl-L-methionine <=> tRNA containing N1-methylguanine + S-Adenosyl-homocysteine + H+ in the cytosol. S-Adenosyl-L-methionine:tRNA (guanine-N1-)-methyltransferase, encoded by ctrd:SOTOND1_00029 or mbu:Mbur_0961.
- rRNA + S-Adenosyl-L-methionine <=> rRNA containing N2-methylguanine + S-Adenosyl-homocysteine in the cytosol. S-adenosyl-L-methionine:rRNA (guanine-N2-)-methyltransferase (EC 2.1.1.171, 2.1.1.172, 2.1.1.173), encoded by scc:Spico_1359 or kpf:IX53_01780 or ctg:E11023_02570.
- Base Q + tRNA guanine <=> tRNA queuine + Guanine in the cytosol. tRNA-guanine:queuine tRNA-ribosyltransferase (EC 2.4.2.29), encoded by ctrd:SOTOND1_00199.
- Adenosine 3-5-bisphosphate + H2O => Phosphate + AMP in the cytosol. 3'(2'),5'-BISPHOSPHATE-NUCLEOTIDASE-RXN (EC 3.1.3.7), encoded by ctrd:SOTOND1_00829 or kst:KSMBR1_2007 or dal:Dalk_2742.
- H2S + 3 H2O + NADP <=> Sulfite + NADPH + 5 H+ in the cytosol. Hydrogen Sulfide Nadp Oxidoreductase, encoded by ctg:E11023_02270.
- tRNA uridine + C15812 + ATP <=> C15811 + tRNA containing s2U + PPi + AMP in the cytosol. [enzyme]-S-sulfanylcysteine:tRNA-uridine sulfurtransferase(ATP-hydrolysing) (EC 2.8.1.4), encoded by ctrd:SOTOND1_00297.
- Glycine + 5-Formyltetrahydrofolate + AH2 + tRNA containing s2U <=> Tetrahydrofolate + A + tRNA containing cnm5s2U + H2O in the cytosol. tRNA uridine 5-carboxymethylaminomethyl modification, encoded by sutt:SUTMEG_02080 or puf:UFO1_4487 or ctrd:SOTOND1_00530 or nob:CW736_12995 or ctr:CT_698.
- NADPH + H+ + A <=> NADP + AH2 in the cytosol. Nadph:Acceptor Oxidoreductase (EC 1.6.99.1), encoded by cta:pCTA_0006.
- Dihydrolipoamide + NAD <=> NADH + H+ + Lipoamide in the cytosol. Dihydrolipoamide Dehydrogenase (EC 1.8.1.4), encoded by ctrd:SOTOND1_00592.
- Pyruvate + H+ + Lipoamide => CO2 + S-Acetyldihydrolipoamide in the cytosol. PYRUVATEDECARB-RXN (EC 1.2.4.1), encoded by ctrd:SOTOND1_00255 or ctrp:L11322_00252.
- H+ + 3-Methyl-2-oxobutanoate + Lipoamide => S-(2-Methylpropionyl)-dihydrolipoamide + CO2 in the cytosol. 3-Methyl-2-Oxobutanoate:Lipoamide Oxidoreductase(Decarboxylating And Acceptor-2-Methylpropanoylating) (EC 1.2.4.4), encoded by sta:STHERM_c19760 or ctr:CT_340.
- 2-Oxo-3-methylvalerate + H+ + Lipoamide <=> S-(2-Methylbutanoyl)-dihydrolipoamide + CO2 in the cytosol. 2-oxoisovalerate dehydrogenase, putative / 3-methyl-2-oxobutanoate dehydrogenase, putative / branched-chain alpha-keto acid dehydrogenase E1 alpha subunit, putative (EC 1.2.4.4), encoded by sta:STHERM_c19760 or ctr:CT_340.
- 4MOP + Lipoamide <=> S-(3-Methylbutanoyl)-dihydrolipoamide-E + CO2 in the cytosol. 4-Methyl-2-Oxopentanoate:[Dihydrolipoyllysine-Residue (2-Methylpropanoyl)Transferase] Lipoyllysine 2-Oxidoreductase (Decarboxylating, Acceptor-2-Methylpropanoylating) (EC 1.2.4.4), encoded by sta:STHERM_c19760 or ctr:CT_340.
- 14 1,4-Dihydroxy-6-naphthoate + 25 H+ => 12 Cyclic de-hypoxanthine futalosine in the cytosol. R08589_c, encoded by tid:Thein_1288.
- tRNA(Sec) + ATP + L-Serine <=> L-Seryl-tRNA(Sec) + 2 ADP + PPi + AMP in the cytosol. L-serine:tRNASec ligase (AMP-forming) (EC 6.1.1.11), encoded by ctrd:SOTOND1_00776.
- Adenylylselenate + ATP <=> 3'-Phosphoadenylylselenate + ADP + H+ in the cytosol. ATP:adenylylsulfate 3'-phosphotransferase (EC 2.7.1.25), encoded by mes:Meso_0834 or ssam:E3D00_04020 or nmv:NITMOv2_0338 or rpe:RPE_1761.
- PPi + D-fructose-6-phosphate => ADP + Phosphate + D-fructose-1,6-bisphosphate in the cytosol. diphosphate:D-fructose-6-phosphate 1-phosphotransferase (EC 2.7.1.90), encoded by ctg:E11023_01065.
- 4 Cytochrome c2+ + O2 + 4 H+ <=> 4 Cytochrome c3+ + 2 H2O in the cytosol. Cytochrome C Oxidase (EC 1.7.2.1, 1.9.3.1), encoded by hhy:Halhy_4875.
- 3 O2 + 12 H+ + 4 Cytochrome c2+ <=> 6 H2O + 4 Cytochrome c3+ in the cytosol. Ferrocytochrome C Oxygen Oxidoreductase, no gene assigned.
- NADP + 6-O-phosphonato-alpha-D-glucopyranose <=> NADPH + H+ + 6-phospho-D-glucono-1-5-lactone in the cytosol. Glucose 6-Phosphate Dehydrogenase (G6P-A) (EC 1.1.1.49), encoded by ctrd:SOTOND1_00191.
- Monocarboxylic acid amide + H2O <=> Carboxylic acid + NH3 in the cytosol. Monocarboxylic acid amide amidohydrolase (EC 3.5.1.4), encoded by vei:Veis_0353 or lagg:B0E33_10030.
- 2-Octaprenylphenol + CO2 => ADP + 3-Octaprenyl-4-hydroxybenzoate in the cytosol. 3-octaprenyl-4-hydroxybenzoate carboxy-lyase (EC 4.1.1.-), encoded by ctr:CT_220.
- ATP + N-Acetyl-beta-D-glucosamine <=> 2-acetamido-2-deoxy-1-O-phosphonato-alpha-D-glucopyranose + ADP + H+ in the cytosol. ATP:N-acetyl-D-glucosamine 1-phosphotransferase (EC 2.7.1.162), encoded by mros:EHO51_00445.
- PPi + 4--cytidine5-diphospho-2-C-methyl-D-erythritol => ADP + CTP + 2-C-methyl-D-erythritol4-phosphate in the cytosol. CTP: 2-C-Methyl-D-erythritol 4-phosphate cytidylyltransferase (EC 2.7.7.60), encoded by ctr:CT_462.
- tRNA precursor + ATP + 2 CTP <=> tRNA with a 3' CCA end + 3 PPi in the cytosol. CTP,CTP,ATP:tRNA cytidylyl,cytidylyl,adenylyltransferase (EC 2.7.7.72), encoded by xii:AMD24_00317 or mkc:kam1_162.
- tRNA with a 3' CC + ATP <=> PPi + H+ + tRNA with a 3' CCA end in the cytosol. ATP:tRNA adenylyltransferase (EC 2.7.7.72), encoded by xii:AMD24_00317 or mkc:kam1_162.
- CTP + tRNA precursor <=> tRNA with a 3' cytidine + PPi in the cytosol. CTP:tRNA cytidylyltransferase (EC 2.7.7.72), encoded by xii:AMD24_00317 or mkc:kam1_162.
- CTP + tRNA with a 3' cytidine <=> tRNA with a 3' CC + PPi + H+ in the cytosol. CTP:tRNA cytidylyltransferase (EC 2.7.7.72), encoded by xii:AMD24_00317 or mkc:kam1_162.
- 0.5 CTP + 0.5 UTP + 2 ATP + 0.5 GTP + H2O => RNA transcription + 2 ADP + 2 Phosphate + PPi in the cytosol. RNA transcription, no gene assigned.
- 2 GTP <=> cdiGMP + 2 PPi + 2 H+ in the cytosol. Pled (EC 2.7.7.65), encoded by pcay:FRD00_14370.
- ADPglucose <=> ADP + Amylose in the cytosol. Starch Synthase (EC 2.4.1.21), encoded by ctrd:SOTOND1_00852.
- 2 Amylose <=> Starch in the cytosol. 1,4-alpha-glucan branching enzyme / starch branching enzyme class II (SBE2-1) (EC 2.4.1.18), encoded by ctrd:SOTOND1_00929.
- 50 ATP + 50 Glucose-1-phosphate <=> 50 ADP + 50 PPi + Starch in the cytosol. ADP Glucose Pyrophosphorylase (EC 2.7.7.27), no gene assigned.
- [Protein]-L-serine + UDP-N-acetylglucosamine <=> [Protein]-3-O-(N-acetyl-D-glucosaminyl)-L-serine + UDP in the cytosol. UDP-N-acetyl-D-glucosamine:protein-O-beta-N-acetyl-D-glucosaminyl transferase (EC 2.4.1.255), encoded by palc:A0T30_11260.
- NAD + 4-(Phosphonooxy)-threonine => NADH + CO2 + 3-Amino-2-oxopropyl phosphate in the cytosol. 4-(phosphonooxy)threonine:NAD oxidoreductase (EC 1.1.1.262), encoded by rhj:HZY79_12550.
- 0.01 1,2-Diacyl-sn-glycerol + 3 UDP-glucose <=> 0.01 t12dg_BS + 3 UDP + 3 H+ in the cytosol. UGT2_BS, no gene assigned.
- d12dg_BS + UDP-glucose <=> UDP + H+ + t12dg_BS in the cytosol. UDP-glucosyltransferase (triglucosyl), no gene assigned.
- Cycloartenol <=> Zymosterol in the cytosol. rxn06477, no gene assigned.
- 2 CO2 + Zymosterol => 6 NADPH + 6 O2 + 6 H+ in the cytosol. rxn03190 (EC 1.1.1.170, 1.1.1.270, 1.14.13.72), no gene assigned.
- 3 NADPH + O2 + 2 H+ + Dodecanoyl-ACP + Malonyl-acyl-carrierprotein- <=> Tetradecenoyl-ACP + 3 H2O + 3 NADP + CO2 + ACP in the cytosol. fatty-acyl-ACP synthase (n-C14:1ACP), mitochondrial, no gene assigned.
- 1-Acyl-sn-glycerol 3-phosphate + Acyl-[acyl-carrier protein] <=> ACP + 1,2-diacyl-sn-glycerol 3-phosphate in the cytosol. acyl-ACP:1-acyl-sn-glycerol-3-phosphate 2-O-acyltransferase (EC 2.3.1.51), encoded by ctrd:SOTOND1_00830 or ctrd:SOTOND1_00480.
- H2O <=> 1,2-diacyl-sn-glycerol 3-phosphate in the cytosol. glycoprotein-phosphatidylinositol phosphatidohydrolase (EC 3.1.4.50), no gene assigned.
- Glycerol-3-phosphate + 0.04 Myristoyl-ACP + Octadecenoyl-ACP + 0.14 Hexadecenoyl-ACP + 0.72 Palmitoyl-ACP + 0.1 Tetradecenoyl-ACP <=> 1,2-diacyl-sn-glycerol 3-phosphate + 2 ACP in the cytosol. Phosphatidic acid synthase (Ecoli), no gene assigned.
- Glycerol-3-phosphate + Acyl-[acyl-carrier protein] <=> 1-Acyl-sn-glycerol 3-phosphate + ACP in the cytosol. acyl-ACP:sn-glycerol-3-phosphate 1-O-acyltransferase (EC 2.3.1.15), encoded by ctr:CT_811 or ctrd:SOTOND1_00863.
- 1-tetradecanoyl-sn-glycerol 3-phosphate + H+ + Myristoyl-ACP <=> 1,2-ditetradecanoyl-sn-glycerol 3-phosphate + ACP in the cytosol. 1-tetradecanoyl-sn-glycerol 3-phosphate O-acyltransferase (n-C14:0) (EC 2.3.1.51), no gene assigned.
- 3 NADPH + O2 + 2 H+ + Myristoyl-ACP + Malonyl-acyl-carrierprotein- <=> Hexadecenoyl-ACP + 3 H2O + 3 NADP + CO2 + ACP in the cytosol. fatty-acyl-ACP synthase (n-C16:1ACP), mitochondrial, no gene assigned.
- H2O + ACP <=> Phosphopantetheine in the cytosol. acyl carrier protein phosphodiesterase, no gene assigned.
- H2O + Tetradecenoyl-ACP <=> ACP + tetradecenoate in the cytosol. fatty-acyl-ACP hydrolase (EC 3.1.2.14), no gene assigned.
- Glycerol-3-phosphate + Myristoyl-ACP <=> ACP + 1-tetradecanoyl-sn-glycerol 3-phosphate in the cytosol. glycerol-3-phosphate acyltransferase (C14:0) (EC 2.3.1.15), no gene assigned.
- ATP + ocdca + ACP <=> PPi + AMP in the cytosol. rxn45209_c, no gene assigned.
- 15 NADPH + 15 H+ + 8 Malonyl-acyl-carrierprotein- + Acyl-[acyl-carrier protein] <=> Octadecenoyl-ACP + 8 H2O + 15 NADP + 8 CO2 + 8 ACP in the cytosol. rxn11310, no gene assigned.
- 1-hexadecanoyl-sn-glycerol 3-phosphate + H+ + Palmitoyl-ACP <=> 1,2-dihexadecanoyl-sn-glycerol 3-phosphate + ACP in the cytosol. 1-hexadecanoyl-sn-glycerol 3-phosphate O-acyltransferase (n-C16:0) (EC 2.3.1.51), no gene assigned.
- 2 H+ + Glycerol-3-phosphate + Palmitoyl-ACP <=> ACP + 1-hexadecanoyl-sn-glycerol 3-phosphate in the cytosol. glycerol-3-phosphate acyltransferase (C16:0) (EC 2.3.1.15), no gene assigned.
- 18 H+ + 15 Butyryl-ACP + 4 Malonyl-acyl-carrierprotein- <=> 4 CO2 + 4 3-Oxohexanoyl-[acp] + 15 ACP in the cytosol. Butyryl [Acyl Carrier Protein] Malonyl [Acyl Carrier Protein] C Acyltransferase Decarboxylating, no gene assigned.
- 1,2-Diacyl-sn-glycerol dihexadecanoyl + ATP <=> 1,2-dihexadecanoyl-sn-glycerol 3-phosphate + ADP in the cytosol. diacylglycerol kinase (n-C16:0) (EC 2.7.1.107), no gene assigned.
- H2O + 1-tetradecanoyl-sn-glycerol 3-phosphate <=> H+ + Glycerol-3-phosphate + Myristic acid in the cytosol. Lysophospholipase L1 (2-acylglycerophosphotidate, n-C14:0) (periplasm) (EC 3.1.1.5), no gene assigned.
- CDP-1,2-dihexadecanoylglycerol + Glycerol-3-phosphate <=> Phosphatidylglycerophosphate dihexadecanoyl + CMP in the cytosol. Phosphatidylglycerol synthase (n-C16:0) (EC 2.7.8.5), no gene assigned.
- 0.005 Diglucosyl-1,2 dipalmitoylglycerol + 0.005 Monoglucosyl-1,2 dipalmitoylglycerol + 0.005 Phosphatidylglycerophosphate ditetradecanoyl + 0.005 Phosphatidylglycerophosphate dihexadecanoyl + 0.005 Phosphatidylglycerol dioctadecanoyl + 0.005 Diglucosyl-1,2 dimyristoylglycerol + 0.005 Monoglucosyl-1,2 dimyristoylglycerol => Lipid in the cytosol. Lipid composition, no gene assigned.
- CDP-1,2-ditetradecanoylglycerol + Glycerol-3-phosphate <=> Phosphatidylglycerophosphate ditetradecanoyl + CMP in the cytosol. Phosphatidylglycerol synthase (n-C14:0) (EC 2.7.8.5), no gene assigned.
- Phospatidylglycerol (Ecoli) + H2O <=> acyl-glycerophosphoglycerol + 0.36 Palmitate + 0.02 Myristic acid + 0.07 hexadecenoate + 0.05 tetradecenoate + H+ + 0.5 octadecenoate in the cytosol. Phospholipase A (phosphatidylglycerol), no gene assigned.
- H2O + acyl-glycerophosphoglycerol <=> H+ + 0.36 Palmitate + Glycerophosphoglycerol + 0.02 Myristic acid + 0.07 hexadecenoate + 0.5 octadecenoate + 0.05 tetradecenoate in the cytosol. Lysophospholipase L (acyl-glycerophosphoglycerol), no gene assigned.
- ATP + 8 NAD + 8 CoA + 8 FAD + Palmitate => 8 NADH + PPi + AMP + 8 Acetyl-CoA + 8 H+ + 8 FADH2 in the cytosol. rxn11305, no gene assigned.
- Acetyl-CoA + Carboxybiotin-carboxyl-carrier protein <=> Malonyl-CoA + Holo-[carboxylase] in the cytosol. Acetyl-Coa Carboxylase (Biotin-Dependent) (EC 6.4.1.2), encoded by ctr:CT_293 or ctrd:SOTOND1_00275.
- 3 NADPH + O2 + 4 H+ + Malonyl-CoA + Palmitate <=> 3 H2O + 3 NADP + CoA + CO2 + octadecenoate in the cytosol. fatty acid synthase (n-C18:1), no gene assigned.
- octadecenoate + 8 H2O + ATP + 8 NAD + 9 CoA + 7 FAD <=> 8 NADH + PPi + AMP + 9 Acetyl-CoA + 9 H+ + 7 FADH2 in the cytosol. Fatty acid oxidation (octadecenoate), no gene assigned.
- 0.005 Nicotinamide + 0.005 K+ + 0.005 BIOT + 0.005 PAN + 0.005 Pyridoxol + 0.005 Folate + 0.005 ABEE + 0.005 Riboflavin + 0.005 Thiamin + 0.005 Co2+ + 0.005 Mn2+ + 0.005 Mg + 0.005 Na+ + 0.005 Ca2+ + 0.005 Fe2+ + 0.005 Cl- + 0.005 Acetyl-CoA + 0.0005 CoA + 0.0005 FAD + 0.005 NAD + 0.005 NADH + 0.005 NADP + 0.005 NADPH + 0.005 ATP + 0.005 ADP + 0.5 Phosphate + 0.005 PPi + 0.005 GTP + 0.005 GDP => Cofactor Pool in the cytosol. Cofactor Pool, no gene assigned.
- Acetyl-CoA + Glycine + H2 => CoA + L-Threonine in the cytosol. Threonine dehydrogenase, no gene assigned.
- 7 H2O + ATP + 7 NAD + 8 CoA + 6 FAD + hexadecenoate <=> 7 NADH + PPi + AMP + 8 Acetyl-CoA + 8 H+ + 6 FADH2 in the cytosol. Fatty acid oxidation (n-C16:1), no gene assigned.
- ATP + H2CO3 + Holo-[carboxylase] <=> Carboxybiotin-carboxyl-carrier protein + ADP + Phosphate + H+ in the cytosol. biotin carboxylase (EC 6.3.4.14), encoded by ctrd:SOTOND1_00126.
- 1-Acyl-sn-glycero-3-phosphoglycerol octadecanoyl + H2O <=> H+ + ocdca + Glycerophosphoglycerol in the cytosol. Lysophospholipase L1 (2-acylglycerophosphoglycerol, n-C18:0) (periplasm) (EC 3.1.1.5), no gene assigned.
- Phosphatidylglycerol dioctadecanoyl + H2O <=> ocdca + 1-Acyl-sn-glycero-3-phosphoglycerol octadecanoyl + H+ in the cytosol. Phospholipase A2 (phosphatidylglycerol, n-C18:0) (periplasm) (EC 3.1.1.4), no gene assigned.
- 1,2-Diacyl-sn-glycerol ditetradecanoyl + ATP <=> ADP + 1,2-ditetradecanoyl-sn-glycerol 3-phosphate in the cytosol. diacylglycerol kinase (n-C14:0) (EC 2.7.1.107), no gene assigned.
- CDP-1,2-ditetradecanoylglycerol + H2O <=> CMP + H+ + 1,2-ditetradecanoyl-sn-glycerol 3-phosphate in the cytosol. CDP-Diacylglycerol pyrophostatase (n-C14:0) (EC 3.6.1.26), no gene assigned.
- <=> ATP + ADP in the cytosol. Trans-Rxn4Lz-6924.Cd, no gene assigned.
- General-Protein-Substrates + H2O <=> 2 Peptides in the cytosol. RXN0-3221 (EC 3.4.24.-, 3.4.24.76), no gene assigned.
- General-Protein-Substrates <=> L-Arginine + Peptides in the cytosol. RXN0-3261 (EC 3.4.11.-), no gene assigned.
- N2 + 12 Reduced-ferredoxins + 40 H2O + 40 ATP <=> 3 H2 + 12 Oxidized-ferredoxins + 40 ADP + 40 Phosphate + 2 NH3 + 26 H+ in the cytosol. rxn41598_c (EC 1.18.6.2), no gene assigned.
- 10 2-Oxoglutarate + 10 L-Glutamine + 20 H+ + 7 Reducedferredoxin <=> 20 L-Glutamate + 7 Oxidizedferredoxin in the cytosol. L Glutamate Ferredoxin Oxidoreductase Transaminating, no gene assigned.
- 10 H+ + 5 2-C-methyl-D-erythritol2-4-cyclodiphosphate + 2 Reducedferredoxin <=> 5 H2O + 5 1-Hydroxy-2-methyl-2-butenyl 4-diphosphate + 2 Oxidizedferredoxin in the cytosol. E 4 Hydroxy 3 Methylbut 2 En 1 Yl Diphosphate Oxidized Ferredoxin Oxidoreductase Hydrating, no gene assigned.
- H2O + Phosphatidylglycerophosphate <=> Phosphate + Phospatidylglycerol (Ecoli) in the cytosol. Phosphatidylglycerol phosphate phosphatase (Ecoli) (EC 3.1.3.27), no gene assigned.
- NH3 + ribose-5-phosphate + Glyceraldehyde3-phosphate => 4 H2O + Phosphate + Pyridoxal phosphate + H+ in the cytosol. Pyridoxal 5'-Phosphate Synthase (Glutamine Hydrolyzing) (EC 4.3.3.6), no gene assigned.
- L-Cysteine + Dethiobiotin => L-Alanine + 2 H+ + BIOT in the cytosol. biotin synthase (ala-L producing), no gene assigned.
- UDP-glucose + 1,2-Diacyl-sn-glycerol <=> m12dg_BS + UDP + H+ in the cytosol. UDP-glucosyltransferase (monoglucosyl), no gene assigned.
- UDP-glucose + m12dg_BS <=> UDP + H+ + d12dg_BS in the cytosol. UDP-glucosyltransferase (diglucosyl), no gene assigned.
- UDP-glucose + 1,2-Diacyl-sn-glycerol ditetradecanoyl <=> UDP + Monoglucosyl-1,2 dimyristoylglycerol in the cytosol. myristoyl-UDP-glucosyltransferase (monoglucosyl), no gene assigned.
- Monoglucosyl-1,2 dimyristoylglycerol + UDP-glucose <=> Diglucosyl-1,2 dimyristoylglycerol + UDP in the cytosol. myristoyl-UDP-glucosyltransferase (diglucosyl), no gene assigned.
- 4-methylthio 2-oxobutyrate + L-Tryptophan => L-Methionine + p-hydroxyphenylpyruvate in the cytosol. Aminotransferase, no gene assigned.
- O2 + 2 H+ + 4-Hydroxybenzoate + NADH-P-OR-NOP <=> Quinol + H2O + CO2 + NAD(P)+ in the cytosol. 4-Hydroxybenzoate,Nad(P)H:Oxygen Oxidoreductase (1-Hydroxylating, Decarboxylating) (EC 1.14.13.64), no gene assigned.
- H+ + Cl- + Oxidized glutathione + Quinol <=> 2 GSH in the cytosol. rxn47850_c, no gene assigned.
- L-Tyrosine <=> Phenol + Dehydroalanine in the cytosol. rxn44864_c, no gene assigned.
- L-Inositol + CDP-1,2-dihexadecanoylglycerol <=> CMP + H+ + 1-Phosphatidyl-myo-inositol in the cytosol. CDP diacylglycerol inositon 3-phosphatidyltransferase, no gene assigned.
- NH3 + H+ + 5-Dehydroquinate => 4 H2O + ABEE in the cytosol. RXN-10033, no gene assigned.
- 3 Fumarate + ProtoporphyrinogenIX <=> 3 Succinate + Protoporphyrin in the cytosol. protoporphyrinogen oxidase (anaerobic) (EC 1.3.3.4), no gene assigned.
- Protoporphyrin <=> Heme in the cytosol. Ferrochelatase, mitochondrial, no gene assigned.
- dATP + 0.5 dCTP + TTP + 0.5 dGTP + 4 ATP + H2O => DNA replication + 4 ADP + 4 Phosphate + PPi in the cytosol. DNA replication, no gene assigned.
- ATP + NH3 + L-Aspartate => L-Asparagine + ADP + Phosphate + H+ in the cytosol. L-Aspartate:ammonia ligase (ADP-forming) (EC 6.3.1.4), no gene assigned.
- Glyoxalate + L-Asparagine <=> Glycine + 2-Oxosuccinamate in the cytosol. ASPAROXO-RXN (EC 2.6.1.-), no gene assigned.
- UDP-glucose + 1,2-Diacyl-sn-glycerol dihexadecanoyl <=> UDP + Monoglucosyl-1,2 dipalmitoylglycerol in the cytosol. palmitoyl-UDP-glucosyltransferase (monoglucosyl), no gene assigned.
- UDP-glucose + Monoglucosyl-1,2 dipalmitoylglycerol <=> UDP + Diglucosyl-1,2 dipalmitoylglycerol in the cytosol. palmitoyl-UDP-glucosyltransferase (diglucosyl), no gene assigned.

Genes: sutt:SUTMEG_02080, puf:UFO1_4487, ctrd:SOTOND1_00530, nob:CW736_12995, ctr:CT_698, rum:CK1_05510, ctrb:BOUR_00153, aft:BBF96_15210, ctrd:SOTOND1_00900, adg:Adeg_0477, yrb:UGYR_11740, ctrd:SOTOND1_00278, bal:BACI_c52250, tpz:Tph_c18470, ctrp:L11322_00105, ctrd:SOTOND1_00029, mbu:Mbur_0961, ctrd:SOTOND1_00199, xii:AMD24_00317, mkc:kam1_162, ctrd:SOTOND1_00830, ctrd:SOTOND1_00480, scc:Spico_1359, kpf:IX53_01780, ctg:E11023_02570, ctrd:SOTOND1_00829, kst:KSMBR1_2007, dal:Dalk_2742, cta:pCTA_0006, ctg:E11023_02270, ctrd:SOTOND1_00297, ctrd:SOTOND1_00592, tid:Thein_1288, ctrd:SOTOND1_00929, ctrd:SOTOND1_00776, mes:Meso_0834, ssam:E3D00_04020, nmv:NITMOv2_0338, rpe:RPE_1761, ctg:E11023_01065, ctr:CT_811, ctrd:SOTOND1_00863, ctrd:SOTOND1_00255, ctrp:L11322_00252, hhy:Halhy_4875, sta:STHERM_c19760, ctr:CT_340, ctrd:SOTOND1_00191, vei:Veis_0353, lagg:B0E33_10030, ctr:CT_220, mros:EHO51_00445, ctr:CT_462, ctrd:SOTOND1_00126, pcay:FRD00_14370, ctr:CT_293, ctrd:SOTOND1_00275, ctrd:SOTOND1_00852, palc:A0T30_11260, rhj:HZY79_12550, ctrd:SOTOND1_00593